One subsystem of Published model iAF692, a genome-scale metabolic model of an organism that the file does not name: 18 reactions and 25 genes.
The model file names no subsystems; reactions are grouped by the subsystem or pathway that their identifiers have in BiGG, VMH, KEGG or MetaCyc, so a group may be only a fragment of its pathway.

1. Alanyl-tRNA synthetase, EC 6.1.1.7
   L-Alanine + ATP + tRNA(Ala) -> L-Alanyl-tRNA(Ala) + AMP + Diphosphate  (cytosol)
   Genes: Mbar_A1361 or Mbar_A2092

2. Arginyl-tRNA synthetase, EC 6.1.1.19
   L-Arginine + ATP + tRNA(Arg) -> AMP + L-Arginyl-tRNA(Arg) + Diphosphate  (cytosol)
   Genes: Mbar_A1008

3. Aspartyl-tRNA synthetase, EC 6.1.1.12, 6.1.1.23
   L-Aspartate + ATP + tRNA(Asp) -> AMP + L-Aspartyl-tRNA(Asp) + Diphosphate  (cytosol)
   Genes: Mbar_A3173

4. Cysteinyl-tRNA synthetase, EC 6.1.1.15, 6.1.1.16
   ATP + L-Cysteine + tRNA(Cys) -> AMP + L-Cysteinyl-tRNA(Cys) + Diphosphate  (cytosol)
   Genes: Mbar_A1653

5. Glycyl-tRNA synthetase, EC 6.1.1.14
   ATP + Glycine + tRNA(Gly) -> AMP + Glycyl-tRNA(Gly) + Diphosphate  (cytosol)
   Genes: Mbar_A1209

6. Histidyl-tRNA synthetase, EC 6.1.1.21
   ATP + L-Histidine + tRNA(His) -> AMP + L-Histidyl-tRNA(His) + Diphosphate  (cytosol)
   Genes: Mbar_A3452

7. Isoleucyl-tRNA synthetase, EC 6.1.1.5
   ATP + L-Isoleucine + tRNA(Ile) -> AMP + L-Isoleucyl-tRNA(Ile) + Diphosphate  (cytosol)
   Genes: Mbar_A3613 or Mbar_A1414 or Mbar_A0352

8. Leucyl-tRNA synthetase, EC 6.1.1.4
   ATP + L-Leucine + tRNA(Leu) -> AMP + L-Leucyl-tRNA(Leu) + Diphosphate  (cytosol)
   Genes: Mbar_A2048

9. Lysyl-tRNA synthetase, EC 6.1.1.6
   ATP + L-Lysine + tRNA(Lys) -> AMP + L-Lysine-tRNA (Lys) + Diphosphate  (cytosol)
   Genes: Mbar_A1667 or Mbar_A1507

10. Methionyl-tRNA synthetase, EC 6.1.1.10
   ATP + L-Methionine + tRNA(Met) -> AMP + L-Methionyl-tRNA (Met) + Diphosphate  (cytosol)
   Genes: Mbar_A0543

11. Methionyl-tRNA formyltransferase, EC 2.1.2.9
   10-Formyltetrahydrofolate + L-Methionyl-tRNA (Met) -> N-Formylmethionyl-tRNA + H+ + 5,6,7,8-Tetrahydrofolate  (cytosol)
   Genes: Mbar_A0915

12. Phenylalanyl-tRNA synthetase, EC 6.1.1.20
   ATP + L-Phenylalanine + tRNA(Phe) -> AMP + L-Phenylalanyl-tRNA(Phe) + Diphosphate  (cytosol)
   Genes: (Mbar_A2752 and Mbar_A1375) or (Mbar_A2752 and Mbar_A1204)

13. Prolyl-tRNA synthetase, EC 6.1.1.15
   ATP + L-Proline + tRNA(Pro) -> AMP + Diphosphate + L-Prolyl-tRNA(Pro)  (cytosol)
   Genes: Mbar_A0179

14. Seryl-tRNA synthetase, EC 6.1.1.11
   ATP + L-Serine + tRNA(Ser) -> AMP + Diphosphate + L-Seryl-tRNA(Ser)  (cytosol)
   Genes: Mbar_A0541 or Mbar_A2126

15. Threonyl-tRNA synthetase, EC 6.1.1.3
   ATP + L-Threonine + tRNA(Thr) -> AMP + Diphosphate + L-Threonyl-tRNA(Thr)  (cytosol)
   Genes: Mbar_A2945

16. Tryptophanyl-tRNA synthetase, EC 6.1.1.2
   ATP + tRNA(Trp) + L-Tryptophan -> AMP + Diphosphate + L-Tryptophanyl-tRNA(Trp)  (cytosol)
   Genes: Mbar_A1374

17. tyrosyl-tRNA synthetase, EC 6.1.1.1
   ATP + tRNA(Tyr) + L-Tyrosine -> AMP + Diphosphate + L-Tyrosyl-tRNA(Tyr)  (cytosol)
   Genes: Mbar_A1745

18. Valyl-tRNA synthetase, EC 6.1.1.9
   ATP + tRNA(Val) + L-Valine -> AMP + Diphosphate + L-Valyl-tRNA(Val)  (cytosol)
   Genes: Mbar_A1976

Genes: Mbar_A1361, Mbar_A2092, Mbar_A1008, Mbar_A3173, Mbar_A1653, Mbar_A0915, Mbar_A1209, Mbar_A3452, Mbar_A3613, Mbar_A1414, Mbar_A0352, Mbar_A2048, Mbar_A1667, Mbar_A1507, Mbar_A0543, Mbar_A2752, Mbar_A1375, Mbar_A1204, Mbar_A0179, Mbar_A0541, Mbar_A2126, Mbar_A2945, Mbar_A1374, Mbar_A1745, Mbar_A1976

Subsystem: tRNA charging